Aminoacyl-tRNA biosynthesis - Tolypothrix sp. PCC 7712
KEGG pathway toz00970
Organism: Tolypothrix sp. PCC 7712 (Prokaryotes > Bacteria > Cyanobacteriota > Tolypothrix)
The steps and any description are KEGG's general ones. This genome's genes are matched to them by orthology.
Class: Genetic Information Processing > Translation

Reactions:
  L-Asparaginyl-tRNA(Asn) => L-Aspartyl-tRNA(Asn). L-Asparaginyl-tRNA(Asn) + L-Glutamate + Orthophosphate + ADP <=> L-Aspartyl-tRNA(Asn) + L-Glutamine + ATP + H2O (R04212, EC 6.3.5.6). Catalysed by aspartyl-tRNA(Asn)/glutamyl-tRNA(Gln) amidotransferase subunit A: gatA (HGR01_04890); aspartyl-tRNA(Asn)/glutamyl-tRNA(Gln) amidotransferase subunit B: gatB (HGR01_06060); aspartyl-tRNA(Asn)/glutamyl-tRNA(Gln) amidotransferase subunit C: gatC (HGR01_15550).
  Glutaminyl-tRNA => L-Glutamyl-tRNA(Gln). Glutaminyl-tRNA + L-Glutamate + Orthophosphate + ADP <=> L-Glutamyl-tRNA(Gln) + L-Glutamine + ATP + H2O (R03905, EC 6.3.5.7). Catalysed by aspartyl-tRNA(Asn)/glutamyl-tRNA(Gln) amidotransferase subunit A: gatA; aspartyl-tRNA(Asn)/glutamyl-tRNA(Gln) amidotransferase subunit B: gatB; aspartyl-tRNA(Asn)/glutamyl-tRNA(Gln) amidotransferase subunit C: gatC.
  L-Glutamate => L-Glutamyl-tRNA(Glu). tRNA(Glu) + L-Glutamate + ATP <=> L-Glutamyl-tRNA(Glu) + Diphosphate + AMP (R05578, EC 6.1.1.17). Catalysed by glutamyl-tRNA synthetase: HGR01_04685.

Other genes on the map:
  HGR01_05025: tRNA-Ala [K14218]
  HGR01_08035: tRNA-Ala [K14218]
  HGR01_09505: tRNA-Ala [K14218]
  HGR01_22315: tRNA-Ala [K14218]
  HGR01_24290: tRNA-Ala [K14218]
  HGR01_34945: tRNA-Ala [K14218]
  HGR01_37480: tRNA-Ala [K14218]
  HGR01_03075: tRNA-Arg [K14219]
  HGR01_04840: tRNA-Arg [K14219]
  HGR01_11560: tRNA-Arg [K14219]
  HGR01_11630: tRNA-Trp [K14219]
  HGR01_12635: tRNA-Arg [K14219]
  HGR01_15755: tRNA-Arg [K14219]
  HGR01_15830: tRNA-Arg [K14219]
  HGR01_37485: pseudogene [K14219]
  HGR01_37550: tRNA-Arg [K14219]
  HGR01_15820: tRNA-Asn [K14220]
  HGR01_33410: tRNA-Asn [K14220]
  HGR01_37540: tRNA-Phe [K14220]
  HGR01_04695: tRNA-Asp [K14221]
  HGR01_15870: tRNA-Asp [K14221]
  HGR01_37585: tRNA-Asp [K14221]
  HGR01_15860: tRNA-Cys [K14222]
  HGR01_34590: tRNA-Cys [K14222]
  HGR01_37575: tRNA-Cys [K14222]
  HGR01_15810: tRNA-Gln [K14223]
  HGR01_15815: tRNA-Gln [K14223]
  HGR01_32185: tRNA-Gln [K14223]
  HGR01_37530: tRNA-Gln [K14223]
  HGR01_37535: tRNA-Gln [K14223]
  HGR01_15845: tRNA-Glu [K14224]
  HGR01_25195: tRNA-Glu [K14224]
  HGR01_37560: tRNA-Glu [K14224]
  HGR01_02645: tRNA-Gly [K14225]
  HGR01_08610: tRNA-Gly [K14225]
  HGR01_15765: tRNA-Gly [K14225]
  HGR01_15770: tRNA-Gly [K14225]
  HGR01_23145: tRNA-Gly [K14225]
  HGR01_37495: tRNA-Gly [K14225]
  HGR01_16985: tRNA-His [K14226]
  HGR01_37475: tRNA-His [K14226]
  HGR01_09500: tRNA-Ile [K14227]
  HGR01_22310: tRNA-Ile [K14227]
  HGR01_24285: tRNA-Ile [K14227]
  HGR01_15035: tRNA-Leu [K14228]
  HGR01_15795: tRNA-Leu [K14228]
  HGR01_27720: tRNA-Leu [K14228]
  HGR01_32270: tRNA-Leu [K14228]
  HGR01_32290: tRNA-Leu [K14228]
  HGR01_37510: tRNA-Leu [K14228]
  HGR01_00055: tRNA-Lys [K14229]
  HGR01_15785: tRNA-Lys [K14229]
  HGR01_21950: tRNA-Lys [K14229]
  HGR01_37520: tRNA-Lys [K14229]
  HGR01_07005: tRNA-Ile [K14230]
  HGR01_08415: tRNA-Met [K14230]
  HGR01_15825: tRNA-Phe [K14231]
  HGR01_29700: tRNA-Phe [K14231]
  HGR01_37545: tRNA-Phe [K14231]
  HGR01_15800: tRNA-Pro [K14232]
  HGR01_17070: tRNA-Pro [K14232]
  HGR01_27940: tRNA-Pro [K14232]
  HGR01_31745: tRNA-Pro [K14232]
  HGR01_37525: tRNA-Pro [K14232]
  HGR01_12440: tRNA-Ser [K14233]
  HGR01_22330: tRNA-Ser [K14233]
  HGR01_27005: tRNA-Ser [K14233]
  HGR01_32955: tRNA-Ser [K14233]
  HGR01_05990: tRNA-Thr [K14234]
  HGR01_15775: tRNA-Thr [K14234]
  HGR01_22450: tRNA-Thr [K14234]
  HGR01_30755: tRNA-Thr [K14234]
  HGR01_37500: tRNA-Thr [K14234]
  HGR01_15850: tRNA-Trp [K14235]
  HGR01_31170: tRNA-Trp [K14235]
  HGR01_37565: tRNA-Trp [K14235]
  HGR01_05985: tRNA-Tyr [K14236]
  HGR01_15840: tRNA-Tyr [K14236]
  HGR01_37555: tRNA-Tyr [K14236]
  HGR01_15760: tRNA-Val [K14237]
  HGR01_31265: tRNA-Val [K14237]
  HGR01_33790: tRNA-Val [K14237]
  HGR01_37490: tRNA-Val [K14237]
  HGR01_09025: Asp-tRNA(Asn)/Glu-tRNA(Gln) amidotransferase GatCAB subunit
